FNEB7-bin-1 (celawson87/reverseEcology), a genome-scale metabolic model of an organism or community that the file does not name: subsystems with one or two reactions
The model file names no subsystems; reactions are grouped by the subsystem or pathway that their identifiers have in BiGG, VMH, KEGG or MetaCyc, so a group may be only a fragment of its pathway.

Biosynthesis of siderophore group nonribosomal peptides
1. Isochorismate pyruvate-hydrolase, EC 3.3.2.1
   H2O + Isochorismate → Pyruvate + 2,3-Dihydroxy-2,3-dihydrobenzoate  (cytosol)
   Genes: FNEB7-bin-1_CDS_1764

Flavone and flavonol biosynthesis
1. UDP apiose apigenin 7 O beta D glucoside 2 O beta D apiofuranosyltransferase, EC 2.4.2.25
   UDP-apiose + Cosmetin ⇌ UDP + Apiin  (cytosol)
   Genes: FNEB7-bin-1_CDS_2514
2. S Adenosyl L methionine 5 7 4 trihydroxyflavone 4 O methyltransferase, EC 2.1.1.75
   S-Adenosyl-L-methionine + Apigenin ⇌ S-Adenosyl-homocysteine + H+ + Acacetin  (cytosol)
   Genes: FNEB7-bin-1_CDS_2312

Limonene and pinene degradation
1. trans-2-Methyl-5-isopropylhexa-2,5-dienal dehydrogenase, EC 1.2.1.-
   H2O + NAD + trans-2-Methyl-5-isopropylhexa-2,5-dienal ⇌ NADH + 2 H+ + trans-2-Methyl-5-isopropylhexa-2,5-dienoic acid  (cytosol)
   Genes: FNEB7-bin-1_CDS_2115
2. cis-2-Methyl-5-isopropylhexa-2,5-dienal dehydrogenase, EC 1.2.1.-
   H2O + NAD + cis-2-Methyl-5-isopropylhexa-2,5-dienal ⇌ NADH + 2 H+ + cis-2-Methyl-5-isopropylhexa-2,5-dienoic acid  (cytosol)
   Genes: FNEB7-bin-1_CDS_2115

superpathway of purines degradation in plants
1. Guanosine aminohydrolase, EC 3.5.4.15
   H2O + H+ + Guanosine ⇌ NH3 + Xanthosine  (cytosol)
   Genes: FNEB7-bin-1_CDS_2408

(aminomethyl)phosphonate degradation
1. diphosphate_phosphohydrolase, EC 3.6.1.1
   H2O + PPi → 2 Phosphate + H+  (cytosol)
   Genes: FNEB7-bin-1_CDS_268

citrate lyase activation
1. ATP 3 dephospho CoA 5 triphosphoribosyltransferase, EC 2.4.2.52, 2.7.8.25
   ATP + Dephospho-CoA ⇌ Adenine + 2'-(5''-triphosphoribosyl)-3'-dephospho-CoA  (cytosol)
   Genes: FNEB7-bin-1_CDS_1912 or FNEB7-bin-1_CDS_2125

Clavulanic acid biosynthesis
1. rxn03762, EC 2.5.1.66
   L-Arginine + Glyceraldehyde3-phosphate ⇌ Phosphate + H+ + L-N2-(2-Carboxyethyl)arginine  (cytosol)
   Genes: FNEB7-bin-1_CDS_1609

Riboflavin metabolism
1. ATP:riboflavin 5'-phosphotransferase, EC 2.7.1.26
   ATP + Riboflavin ⇌ ADP + FMN + H+  (cytosol)
   Genes: FNEB7-bin-1_CDS_1648 and FNEB7-bin-1_CDS_1648
2. ATP:FMN adenylyltransferase, EC 2.7.7.2
   ATP + FMN → PPi + FAD  (cytosol)
   Genes: FNEB7-bin-1_CDS_1648 and FNEB7-bin-1_CDS_1648

Carbon fixation in photosynthetic organisms
1. Sedoheptulose 1,7-bisphosphate D-glyceraldehyde-3-phosphate-lyase, EC 4.1.2.-, 4.1.2.13
   Sedoheptulose 1,7-bisphosphate ⇌ Glycerone-phosphate + D-Erythrose4-phosphate  (cytosol)
   Genes: FNEB7-bin-1_CDS_2103 or FNEB7-bin-1_CDS_2294
2. D Fructose 6 phosphate D glyceraldehyde 3 phosphate glycolaldehyde transferase, EC 2.2.1.1
   D-fructose-6-phosphate + Glyceraldehyde3-phosphate ⇌ D-Xylulose5-phosphate + D-Erythrose4-phosphate  (cytosol)
   Genes: FNEB7-bin-1_CDS_2444

Streptomycin biosynthesis
1. 1D myo Inositol 3 phosphate phosphohydrolase, EC 3.1.3.25
   H2O + Inositol 3-phosphate → Phosphate + L-Inositol  (cytosol)
   Genes: FNEB7-bin-1_CDS_2868
2. myo-Inositol:NAD+ 2-oxidoreductase, EC 1.1.1.18
   NAD + L-Inositol ⇌ NADH + H+ + 2-Inosose  (cytosol)
   Genes: FNEB7-bin-1_CDS_1837 or FNEB7-bin-1_CDS_2530 or FNEB7-bin-1_CDS_2527

Ascorbate and aldarate metabolism
1. L-Arabinonate hydro-lyase, EC 4.2.1.25
   L-Arabinonate → H2O + 2-Dehydro-3-deoxy-L-pentonate  (cytosol)
   Genes: FNEB7-bin-1_CDS_1733

Ether lipid metabolism
1. rxn07261, EC 2.7.8.1
   CMP + 2 H+ + Plasmenylethanolamine ⇌ CDPethanolamine + 1-Alkenyl-2-acylglycerol  (cytosol)
   Genes: FNEB7-bin-1_CDS_2820
2. CDPethanolamine 1 alkyl 2 acylglycerol ethanolaminephosphotransferase, EC 2.7.8.1
   CDPethanolamine + 1-Alkyl-2-acylglycerol ⇌ CMP + 2 H+ + 1-Alkyl-2-acylglycerophosphoethanolamine  (cytosol)
   Genes: FNEB7-bin-1_CDS_2820

Indole alkaloid biosynthesis
1. S Adenosyl L methionine 16 methoxy 2 3 dihydro 3 hydroxytabersonine N methyltransferase, EC 2.1.1.99
   S-Adenosyl-L-methionine + 16-Methoxy-2,3-dihydro-3-hydroxytabersonine ⇌ S-Adenosyl-homocysteine + H+ + Deacetoxyvindoline  (cytosol)
   Genes: FNEB7-bin-1_CDS_2881

Selenocompound metabolism
1. selenophosphate L seryl tRNASec selenium transferase, EC 2.9.1.1
   H+ + Selenophosphate + L-Seryl-tRNA(Sec) ⇌ Phosphate + L-Selenocysteinyl-tRNA(Sec)  (cytosol)
   Genes: FNEB7-bin-1_CDS_1865

Taurine and hypotaurine metabolism
1. L-arginine:taurine amidinotransferase, EC 2.1.4.1
   L-Arginine + Taurine ⇌ Ornithine + Taurocyamine  (cytosol)
   Genes: FNEB7-bin-1_CDS_2443

superpathway of chorismate metabolism
1. GTP 7,8-8,9-dihydrolase, EC 3.5.4.16
   H2O + GTP → Formate + H+ + 7,8-Dihydroneopterin 3'-triphosphate  (cytosol)
   Genes: FNEB7-bin-1_CDS_2037

Polycyclic aromatic hydrocarbon degradation
1. rxn03921, EC 1.2.1.-
   H2O + NAD + 1-Hydroxy-2-naphthaldehyde ⇌ NADH + 2 H+ + 1-Hydroxy-2-naphthoate  (cytosol)
   Genes: FNEB7-bin-1_CDS_2115
2. 2 formylbenzoate NAD oxidoreductase, EC 1.2.1.78
   H2O + NAD + o-Formylbenzoic acid ⇌ NADH + 2 H+ + Phthalate  (cytosol)
   Genes: FNEB7-bin-1_CDS_2115

Phenylpropanoid biosynthesis
1. beta-D-Glucosyl-2-coumarinate glucohydrolase, EC 3.2.1.21
   H2O + beta-D-Glucosyl-2-coumarinate ⇌ D-Glucose + 2-Coumarinate  (cytosol)
   Genes: FNEB7-bin-1_CDS_2091

Chloroalkane and chloroalkene degradation
1. trans-3-Chloro-2-propene-1-ol:NAD+ oxidoreductase, EC 1.1.1.1
   NAD + trans-3-Chloro-2-propene-1-ol ⇌ NADH + H+ + 3-Chloroallyl aldehyde  (cytosol)
   Genes: FNEB7-bin-1_CDS_2520 or FNEB7-bin-1_CDS_1937
2. cis-3-Chloro-2-propene-1-ol:NAD+ oxidoreductase, EC 1.1.1.1
   NAD + cis-3-Chloro-2-propene-1-ol ⇌ NADH + H+ + cis-3-Chloroallyl aldehyde  (cytosol)
   Genes: FNEB7-bin-1_CDS_1937 or FNEB7-bin-1_CDS_2520

Nitrogen metabolism
1. carbonate hydro lyase carbon dioxide forming, EC 4.2.1.1
   H+ + H2CO3 ⇌ H2O + CO2  (cytosol)
   Genes: FNEB7-bin-1_CDS_1503

Butanoate metabolism
1. Acetoin racemase, EC 5.1.2.4
   ACTN ⇌ (S)-Acetoin  (cytosol)
   Genes: FNEB7-bin-1_CDS_1928
2. Acetoacetate:CoA ligase (AMP-forming), EC 6.2.1.16
   ATP + CoA + Acetoacetate → PPi + AMP + H+ + Acetoacetyl-CoA  (cytosol)
   Genes: FNEB7-bin-1_CDS_1808

sophoraflavanone G biosynthesis
1. dimethylallyl-diphosphate:leachianone-G 2''-dimethylallyltransferase, EC 2.5.1.71
   DMAPP + Leachianone G ⇌ PPi + H+ + Sophoraflavanone G  (cytosol)
   Genes: FNEB7-bin-1_CDS_1626
2. dimethylallyl-diphosphate:naringenin 8-dimethylallyltransferase, EC 2.5.1.70
   DMAPP + Naringenin ⇌ PPi + H+ + Flavaprenin  (cytosol)
   Genes: FNEB7-bin-1_CDS_2065

Fatty Acid Degradation
1. primary_alcohol:NAD+ oxidoreductase, EC 1.1.1.1, 1.1.1.71
   NAD + 1-Alcohol ⇌ NADH + H+ + RCHO  (cytosol)
   Genes: FNEB7-bin-1_CDS_2520 or FNEB7-bin-1_CDS_1937

Glutathione metabolism
1. L cysteinylglycine dipeptidase, EC 3.4.11.1, 3.4.11.2, 3.4.11.23
   H2O + Cys-Gly ⇌ Glycine + L-Cysteine  (cytosol)
   Genes: FNEB7-bin-1_CDS_2539 or (FNEB7-bin-1_CDS_1841 or FNEB7-bin-1_CDS_2249) or FNEB7-bin-1_CDS_1699
2. Thiosulfate:thiol sulfurtransferase, EC 2.8.1.3
   2 GSH + H2S2O3 ⇌ H+ + Sulfite + Oxidized glutathione + H2S  (cytosol)
   Genes: FNEB7-bin-1_CDS_2362 or FNEB7-bin-1_CDS_1852

heterolactic fermentation
1. rxn11040, EC 1.1.1.343, 1.1.1.44
   NAD + 6-Phospho-D-gluconate ⇌ NADH + CO2 + D-Ribulose5-phosphate  (cytosol)
   Genes: FNEB7-bin-1_CDS_2701

ATP biosynthesis
1. F1_ATPase, EC 3.6.3.14, 7.1.2.2
   ADP [cytosol] + Phosphate [cytosol] + 4 H+ [extracellular] ⇌ H2O [cytosol] + ATP [cytosol] + 3 H+ [cytosol]
   Genes: FNEB7-bin-1_CDS_1618 and FNEB7-bin-1_CDS_1613 and FNEB7-bin-1_CDS_1612 and FNEB7-bin-1_CDS_1610 and FNEB7-bin-1_CDS_1611

Steroid biosynthesis
1. cholesterol ester acylhydrolase, EC 3.1.1.13
   H2O + Cholesterol ester ⇌ Carboxylic acid + H+ + Cholesterol  (cytosol)
   Genes: FNEB7-bin-1_CDS_1734

Caprolactam degradation
1. Cyclohexylamine:oxygen oxidoreductase (deaminating), EC 1.4.3.12
   H2O + O2 + Cyclohexanamine ⇌ NH3 + H2O2 + Cyclohexanone  (cytosol)
   Genes: FNEB7-bin-1_CDS_2042

Lipopolysaccharide biosynthesis
1. CTP:3-deoxy-D-manno-octulosonate cytidylyltransferase, EC 2.7.7.38
   CTP + KDO → PPi + H+ + CMP-KDO  (cytosol)
   Genes: FNEB7-bin-1_CDS_1660

aerobic respiration I (cytochrome c)
1. dihydronicotinamide adenine dinucleotide coenzyme Q reductase, EC 1.6.5.2, 1.6.5.3, 1.6.5.9
   NADH + H+ + Ubiquinone-8 → NAD + Ubiquinol-8  (cytosol)
   Genes: FNEB7-bin-1_CDS_2211
2. fumarate reductase complex ie FRD involved in anaerobic respiration repressed in aerobic respiration, EC 1.3.5.1, 1.3.99.1
   Succinate + Ubiquinone-8 ⇌ Fumarate + Ubiquinol-8  (cytosol)
   Genes: FNEB7-bin-1_CDS_1485 or (FNEB7-bin-1_CDS_1485 and FNEB7-bin-1_CDS_1484)

lactose degradation II
1. 3-Ketolactose galactohydrolase, EC 3.2.1.23
   H2O + 3-Ketolactose ⇌ beta-D-Glucose + 3-Keto-beta-D-galactose  (cytosol)
   Genes: FNEB7-bin-1_CDS_2593

ophiobolin F biosynthesis
1. geranylgeranyl diphosphate isopentenyl diphosphate transtransferase, EC 2.5.1.81
   Isopentenyldiphosphate + Geranylgeranyl diphosphate → PPi + H+ + pendp  (cytosol)
   Genes: FNEB7-bin-1_CDS_2073

enterobacterial common antigen biosynthesis
1. UDP N acetyl D glucosamine undecaprenyl phosphate N acetyl D glucosamine phosphotransferase, EC 2.7.8.33
   UDP-N-acetylglucosamine + Undecaprenylphosphate ⇌ UMP + Undecaprenyl diphospho N-acetyl-glucosamine  (cytosol)
   Genes: FNEB7-bin-1_CDS_1620

Metabolism of xenobiotics by cytochrome P450
1. Trichloroethanol:NAD+ oxidoreductase, EC 1.1.1.1
   NADH + H+ + Chloral hydrate ⇌ H2O + NAD + Trichloroethanol  (cytosol)
   Genes: FNEB7-bin-1_CDS_2520 or FNEB7-bin-1_CDS_1937

Retinol metabolism
1. Retinol:NAD+ oxidoreductase, EC 1.1.1.1, 1.1.1.105
   NAD + Retinol ⇌ NADH + H+ + Retinal  (cytosol)
   Genes: FNEB7-bin-1_CDS_2520 or FNEB7-bin-1_CDS_1937

Thiamine metabolism
1. 1-Deoxy-D-xylulose-5-phosphate pyruvate-lyase (carboxylating), EC 2.2.1.7
   Pyruvate + H+ + Glyceraldehyde3-phosphate → CO2 + 1-deoxy-D-xylulose5-phosphate  (cytosol)
   Genes: FNEB7-bin-1_CDS_1799
2. ATP:thiamin-phosphate phosphotransferase, EC 2.7.4.16
   ATP + H+ + Thiamine phosphate ⇌ ADP + TPP  (cytosol)
   Genes: FNEB7-bin-1_CDS_1768

Zeatin biosynthesis
1. 2-Isopentenyl-diphosphate:ATP delta2-isopentenyltransferase, EC 2.5.1.-, 2.5.1.112
   ATP + DMAPP ⇌ PPi + H+ + Isopentenyl-ATP  (cytosol)
   Genes: FNEB7-bin-1_CDS_2038
2. 2-Isopentenyl-diphosphate:ADP delta2-isopentenyltransferase, EC 2.5.1.-, 2.5.1.112
   ADP + DMAPP ⇌ PPi + H+ + Isopentenyl-ADP  (cytosol)
   Genes: FNEB7-bin-1_CDS_2038

long-chain fatty acid activation
1. acyl coenzyme A ligase, EC 6.2.1.3
   ATP + CoA + ocdca → PPi + AMP + H+ + strcoa  (cytosol)
   Genes: FNEB7-bin-1_CDS_1808
2. acyl coenzyme A ligase, EC 6.2.1.3
   ATP + CoA + Myristic acid → PPi + AMP + H+ + Myristoyl-CoA  (cytosol)
   Genes: FNEB7-bin-1_CDS_1808

Lysine degradation
1. N2 D 1 carboxylethyl L lysine NADP oxidoreductase L lysine forming, EC 1.5.1.16
   H2O + NADP + Lysopine ⇌ NADPH + Pyruvate + L-Lysine + H+  (cytosol)
   Genes: FNEB7-bin-1_CDS_2051

L-lysine biosynthesis V
1. rxn04658, EC 1.2.1.-
   NADPH + H+ + N2-Acetyl-L-aminoadipyl-delta-phosphate → NADP + Phosphate + N2-Acetyl-L-aminoadipate semialdehyde  (cytosol)
   Genes: FNEB7-bin-1_CDS_2115

Sesquiterpenoid and triterpenoid biosynthesis
1. 2E 6E farnesyl diphosphate lyase 3E 6E alpha farnesene forming, EC 4.2.3.46
   Farnesyldiphosphate ⇌ PPi + H+ + alpha-Farnesene  (cytosol)
   Genes: FNEB7-bin-1_CDS_1906

Carbon fixation pathways in prokaryotes
1. Succinate:(acceptor) oxidoreductase, EC 1.3.99.1
   Fumarate + FADH2 → FAD + Succinate + H+  (cytosol)
   Genes: FNEB7-bin-1_CDS_1484 and FNEB7-bin-1_CDS_1485

superpathway of cytosolic glycolysis (plants), pyruvate dehydrogenase and TCA cycle
1. 2 Oxoglutarate dehydrogenase complex, EC 1.2.1.M9, 1.2.4.2, 1.8.1.4
   NAD + CoA + 2-Oxoglutarate ⇌ NADH + CO2 + Succinyl-CoA  (cytosol)
   Genes: FNEB7-bin-1_CDS_2688

Drug metabolism - other enzymes
1. 5 fluorouridine monophosphate diphosphate phospho alpha D ribosyl transferase, EC 2.4.2.10
   PRPP + 5-FU ⇌ PPi + 5-Fluorouridine monophosphate  (cytosol)
   Genes: FNEB7-bin-1_CDS_2094
2. 5'-deoxy-5-fluorocytidine aminohydrolase, EC 3.5.4.5
   H2O + H+ + 5'-Deoxy-5-fluorocytidine ⇌ NH3 + Doxifluridine  (cytosol)
   Genes: FNEB7-bin-1_CDS_2229

superpathway of histidine, purine, and pyrimidine biosynthesis
1. S dihydroorotate quinone oxidoreductase, EC 1.3.3.1, 1.3.5.2
   S-Dihydroorotate + Ubiquinone-8 → Orotate + Ubiquinol-8  (cytosol)
   Genes: FNEB7-bin-1_CDS_1917 and FNEB7-bin-1_CDS_1918

sedoheptulose bisphosphate bypass
1. ATP:Sedoheptulose 7-phosphate 1-phosphotransferase, EC 2.7.1.11
   ATP + Sedoheptulose7-phosphate ⇌ ADP + H+ + Sedoheptulose 1,7-bisphosphate  (cytosol)
   Genes: FNEB7-bin-1_CDS_2858

Glycosphingolipid biosynthesis - ganglio series
1. D Galactosyl N acetyl D galactosaminyl N acetylneuraminyl D galactosyl D glucosylceramide galactohydrolase, EC 3.2.1.23
   H2O + GM1 ⇌ Galactose + GM2  (cytosol)
   Genes: FNEB7-bin-1_CDS_2593

pentose phosphate pathway (oxidative branch) I
1. D glucose 6 phosphate NADP 1 oxidoreductase, EC 1.1.1.363, 1.1.1.49
   NADP + D-glucose-6-phosphate ⇌ NADPH + H+ + 6-phospho-D-glucono-1-5-lactone  (cytosol)
   Genes: FNEB7-bin-1_CDS_2700

2'-deoxymugineic acid phytosiderophore biosynthesis
1. S adenosyl L methionine S adenosyl L methionine 3 amino 3 carboxypropyltransferase, EC 2.5.1.43
   3 S-Adenosyl-L-methionine ⇌ 4 H+ + 3 5-Methylthioadenosine + Nicotianamine  (cytosol)
   Genes: FNEB7-bin-1_CDS_2682